One subsystem of TBepi2057_SEED_model (joshamilton/Hamilton_acI_2017), a genome-scale metabolic model of an organism or community that the file does not name: 9 reactions and 9 genes.
The model file names no subsystems; reactions are grouped by the subsystem or pathway that their identifiers have in BiGG, VMH, KEGG or MetaCyc, so a group may be only a fragment of its pathway.

reaction | equation | compartment | EC | gene rule | PMID
Deamino-NAD+:ammonia ligase (AMP-forming) | ATP + NH3 + Deamido-NAD => AMP + NAD + PPi | cytosol_0 | 6.3.1.5 | TBepi2057_CDS_1756 | -
L-aspartate oxidase | L-Aspartate + O2 => H+ + Iminoaspartate + H2O2 | cytosol_0 | 1.4.3.16 | TBepi2057_CDS_1628 | -
quinolinate synthase | Iminoaspartate + Glycerone-phosphate => Quinolinate + H+ + 2 H2O + Phosphate | cytosol_0 | 2.5.1.72 | TBepi2057_CDS_1545 | -
Nicotinate-nucleotide:pyrophosphate phosphoribosyltransferase | Quinolinate + 2 H+ + PRPP => CO2 + Nicotinate ribonucleotide + PPi | cytosol_0 | 2.4.2.19 | TBepi2057_CDS_1627 | -
Nicotinate D-ribonucleoside:orthophosphate ribosyltransferase | Nicotinate D-ribonucleoside + Phosphate <=> Ribose 1-phosphate + Niacin | cytosol_0 | 2.4.2.1 | TBepi2057_CDS_1522 | -
N-Ribosylnicotinamide:orthophosphate ribosyltransferase | Phosphate + N-Ribosylnicotinamide <=> Ribose 1-phosphate + Nicotinamide | cytosol_0 | 2.4.2.1 | TBepi2057_CDS_1522 | -
NADPH:NAD+ oxidoreductase (B-specific) | NAD + NADPH <=> NADP + NADH | cytosol_0 | 1.6.1.2 | (TBepi2057_CDS_1378 or TBepi2057_CDS_1379) or TBepi2057_CDS_1380 | -
ATP:NAD+ 2'-phosphotransferase | ATP + NAD <=> NADP + ADP | cytosol_0 | 2.7.1.23 | TBepi2057_CDS_1202 | -
Deamido-NAD+:L-glutamine amido-ligase (AMP-forming) | ATP + H2O + Deamido-NAD + L-Glutamine => AMP + NAD + PPi + L-Glutamate | cytosol_0 | 6.3.5.1 | TBepi2057_CDS_1756 | -

Subsystem: Nicotinate and nicotinamide metabolism